Organism: Mus musculus
Category: Metabolic
Propagated by homology from PW036994

## Summary
A triglyceride (TG, triacylglycerol, TAG, or triacylglyceride) is an ester derived from glycerol and three fatty acids. Triglycerides are the main constituents of body fat in humans and other animals, as well as vegetable fat. They are also present in the blood to enable the bidirectional transference of adipose fat and blood glucose from the liver, and are a major component of human skin oils (Wikipedia). De novo biosynthesis of triglycerides is also known as the phosphatidic acid pathway, and it is mainly associated with the liver and adipose tissue. All membrane-localized enzymes are coloured dark green in the image. First, dihydroxyacetone phosphate (or glycerone phosphate) from glycolysis is used by the cytosolic enzyme glycerol-3-phosphate dehydrogenase [NAD(+)] to synthesize sn-glycerol 3-phosphate. Second, the mitochondrial outer membrane enzyme glycerol-3-phosphate acyltransferase esterifies an acyl-group to the sn-1 position of sn-glycerol 3-phosphate to form 1-acyl-sn-glycerol 3-phosphate (lysophosphatidic acid or LPA). The next three steps are localized to the endoplasmic reticulum membrane. The enzyme 1-acyl-sn-glycerol-3-phosphate acyltransferase converts LPA into phosphatidic acid (1,2-diacyl-sn-glycerol 3-phosphate) by esterifying an acyl-group to the sn-2 position of the glycerol backbone. Next, magnesium-dependent phosphatidate phosphatase catalyzes the conversion of phosphatidic acid into diacylglycerol. Last, the enzyme diacylglycerol O-acyltransferase synthesizes triacylglycerol from diacylglycerol and a fatty acyl-CoA.

## Steps
1. NADH + Dihydroxyacetone phosphate + Hydrogen Ion => NAD + Glycerol 3-phosphate; catalyst: Glycerol-3-phosphate dehydrogenase [NAD(+)], cytoplasmic (Gpd1)
2. Docosanoyl-CoA + Glycerol 3-phosphate => Coenzyme A + LPA(22:0/0:0); catalyst: Glycerol-3-phosphate acyltransferase 1, mitochondrial (Gpam)
3. Transport: LPA(22:0/0:0) [Mitochondrial Outer Membrane] => LPA(22:0/0:0) [Endoplasmic Reticulum Membrane]
4. Pentadecanoyl-CoA + LPA(22:0/0:0) => Coenzyme A + PA(22:0/15:0); catalyst: 1-acyl-sn-glycerol-3-phosphate acyltransferase beta (Agpat2)
5. Water + PA(22:0/15:0) => DG(22:0/15:0/0:0) + Phosphate; catalyst: Phosphatidate phosphatase LPIN1 (Lpin1)
6. DG(22:0/15:0/0:0) + Isotetradecanoyl-CoA => Coenzyme A + TG(22:0/15:0/i-14:0); catalyst: Diacylglycerol O-acyltransferase 1 (Dgat1)

## Linked pathways
Glycolysis via Dihydroxyacetone phosphate

## Proteins
Diacylglycerol O-acyltransferase 1 (Dgat1, Q9Z2A7); Glycerol-3-phosphate acyltransferase 1, mitochondrial (Gpam, Q61586); Phosphatidate phosphatase LPIN1 (Lpin1, Q91ZP3); 1-acyl-sn-glycerol-3-phosphate acyltransferase beta (Agpat2, Q8K3K7); Glycerol-3-phosphate dehydrogenase [NAD(+)], cytoplasmic (Gpd1, P13707)

## Metabolites
Coenzyme A; DG(22:0/15:0/0:0); Dihydroxyacetone phosphate; Docosanoyl-CoA; Glycerol 3-phosphate; Hydrogen Ion; Isotetradecanoyl-CoA; LPA(22:0/0:0); NAD; NADH; PA(22:0/15:0); Pentadecanoyl-CoA; Phosphate; TG(22:0/15:0/i-14:0); Water

## References
PMID 8944226

Pathway: De Novo Triacylglycerol Biosynthesis TG(22:0/15:0/i-14:0) (SMP0102506, PW103546)